One subsystem of AGORA2 Staphylococcus aureus B53639, a genome-scale metabolic model of Staphylococcus aureus B53639, version 2.01: 18 reactions and 3 genes.

- L-alanyl-L-aspartate + H2O <-> L-alanine + L-aspartate in the cytosol. Hydrolysis of L-alanyl-L-aspartate (EC 3.4.11.23), encoded by U1E_RS13225 or U1E_RS08285 or U1E_RS11170.
- L-alanyl-L-glutamine + H2O <-> L-alanine + L-glutamine in the cytosol. Hydrolysis of L-alanyl-L-glutamine (EC 3.4.11.23), encoded by U1E_RS13225 or U1E_RS08285 or U1E_RS11170.
- L-alanyl-L-glutamate + H2O <-> L-alanine + L-glutamate in the cytosol. Hydrolysis of L-alanyl-L-glutamate (EC 3.4.11.23), encoded by U1E_RS13225 or U1E_RS08285 or U1E_RS11170.
- L-alanylglycine + H2O <-> L-alanine + Glycine in the cytosol. Hydrolysis of L-alanylglycine (EC 3.4.11.23), encoded by U1E_RS13225 or U1E_RS08285 or U1E_RS11170.
- L-alanyl-L-histidine + H2O <-> L-alanine + L-histidine in the cytosol. Hydrolysis of L-alanyl-L-histidine (EC 3.4.11.23), encoded by U1E_RS13225 or U1E_RS08285 or U1E_RS11170.
- L-alanyl-L-leucine + H2O <-> L-alanine + L-leucine in the cytosol. Hydrolysis of L-alanyl-L-leucine (EC 3.4.11.23), encoded by U1E_RS13225 or U1E_RS08285 or U1E_RS11170.
- L-alanyl-L-threonine + H2O <-> L-alanine + L-threonine in the cytosol. Hydrolysis of L-alanyl-L-threonine (EC 3.4.11.23), encoded by U1E_RS13225 or U1E_RS08285 or U1E_RS11170.
- H2O + L-methionyl-L-alanine <-> L-alanine + L-methionine in the cytosol. Hydrolysis of L-methionyl-L-alanine (EC 3.4.11.23), encoded by U1E_RS13225 or U1E_RS08285 or U1E_RS11170.
- Glycyl-L-methionine + H2O <-> Glycine + L-methionine in the cytosol. Hydrolysis of Glycyl-L-methionine (EC 3.4.11.23), encoded by U1E_RS13225 or U1E_RS08285 or U1E_RS11170.
- Glycyl-L-asparagine + H2O <-> L-asparagine + Glycine in the cytosol. Hydrolysis of Glycyl-L-asparagine (EC 3.4.11.23), encoded by U1E_RS13225 or U1E_RS08285 or U1E_RS11170.
- Glycyl-L-aspartate + H2O <-> L-aspartate + Glycine in the cytosol. Hydrolysis of Glycyl-L-aspartate (EC 3.4.11.23), encoded by U1E_RS13225 or U1E_RS08285 or U1E_RS11170.
- Glycyl-L-glutamine + H2O <-> L-glutamine + Glycine in the cytosol. Hydrolysis of Glycyl-L-glutamine (EC 3.4.11.23), encoded by U1E_RS13225 or U1E_RS08285 or U1E_RS11170.
- Glycyl-L-glutamate + H2O <-> L-glutamate + Glycine in the cytosol. Hydrolysis of Glycyl-L-glutamate (EC 3.4.11.23), encoded by U1E_RS13225 or U1E_RS08285 or U1E_RS11170.
- Glycylleucine + H2O <-> Glycine + L-leucine in the cytosol. Hydrolysis of Glycylleucine (EC 3.4.11.2), encoded by U1E_RS13225 or U1E_RS08285 or U1E_RS11170.
- Glycylphenylalanine + H2O <-> Glycine + L-phenylalanine in the cytosol. Hydrolysis of Glycylphenylalanine (EC 3.4.11.2), encoded by U1E_RS13225 or U1E_RS08285 or U1E_RS11170.
- Glycylproline + H2O <-> Glycine + L-proline in the cytosol. Hydrolysis of Prolylglycine (EC 3.4.13.18), encoded by U1E_RS13225 or U1E_RS08285 or U1E_RS11170.
- Glycyl-L-tyrosine + H2O <-> Glycine + L-tyrosine in the cytosol. Hydrolysis of Glycyl-L-tyrosine (EC 3.4.11.23), encoded by U1E_RS13225 or U1E_RS08285 or U1E_RS11170.
- Gly-Cys + H2O -> L-cysteine + Glycine in the cytosol. Gly-Cys aminopeptidase, encoded by U1E_RS13225 or U1E_RS08285 or U1E_RS11170.

Subsystem: Peptide metabolism